Vitamin B2 metabolism in Pseudomonas fluorescens PfO-1
Subsystem of AGORA 1.03 Pseudomonas fluorescens PfO-1, a genome-scale metabolic model of Pseudomonas fluorescens PfO-1. It holds 16 reactions and 19 genes.

reaction | equation | compartment | EC | gene rule | PMID
3,4-Dihydroxy-2-butanone-4-phosphate synthase | D-ribulose 5-phosphate(2-) → 3,4-dihydroxy-2-butanone 4-phosphate + Formate + H+ | cytosol | 4.1.99.12 | 205922.3.peg.2640 or 205922.3.peg.5430 | -
riboflavin synthase | 4-(1-D-Ribitylamino)-5-aminouracil + 3,4-dihydroxy-2-butanone 4-phosphate → 6,7-Dimethyl-8-(1-D-ribityl)lumazine + 2 H2O + phosphate | cytosol | 2.5.1.78, 2.5.1.9 | 205922.3.peg.5519 | -
riboflavin synthase | 2 6,7-Dimethyl-8-(1-D-ribityl)lumazine → 4-(1-D-Ribitylamino)-5-aminouracil + Riboflavin | cytosol | 2.5.1.9 | 205922.3.peg.5431 | -
flavin reductase (NAD) | H+ + NADH + Riboflavin → NAD+ + Reduced riboflavin | cytosol | 1.5.1.36, 1.5.1.41 | g.353.peg.2838 | -
Riboflavin Kinase | ATP + Riboflavin → ADP + FMN + H+ | cytosol | 2.7.1.26 | 205922.3.peg.4939 | -
FMN Adenylyltransferase | ATP + FMN + H+ → FAD + Diphosphate | cytosol | 2.7.7.2 | 205922.3.peg.4939 | -
FMN reductase | FMN + H+ + NADH → Reduced FMN + NAD+ | cytosol | 1.5.1.-, 1.5.1.36, 1.5.1.39 | g.353.peg.3416 | -
Ferroxidase | 4 Fe2+ + 4 H+ + O2 → 4 Fe3+ + 2 H2O | cytosol | 1.16.3.1 | g.353.peg.4430 | -
GTP cyclohydrolase II | GTP + 3 H2O → 2,5-Diamino-6-hydroxy-4-(5-phosphoribosylamino)-pyrimidine + Formate + 2 H+ + Diphosphate | cytosol | - | g.353.peg.1281 or g.353.peg.4068 or g.353.peg.4678 | -
diaminohydroxyphosphoribosylaminopyrimidine deaminase | 2,5-Diamino-6-hydroxy-4-(5-phosphoribosylamino)-pyrimidine + H2O + H+ → 5-Amino-6-(5-phosphoribosylamino)uracil + Ammonium | cytosol | - | (g.353.peg.4072 and g.353.peg.4072) or (g.353.peg.296 or g.353.peg.2977) | -
5-amino-6-(5-phosphoribosylamino)uracil reductase | 5-Amino-6-(5-phosphoribosylamino)uracil + H+ + NADPH → 5-Amino-6-(5-phosphoribitylamino)uracil + NADP+ | cytosol | 1.1.1.193 | 205922.3.peg.5432 | -
pyrimidine phosphatase | 5-Amino-6-(5-phosphoribitylamino)uracil + H2O → 4-(1-D-Ribitylamino)-5-aminouracil + phosphate | cytosol | 3.1.3.-, 3.1.3.104 | unknown gene | -
GTP cyclohydrolase II (25drapp) | GTP + 3 H2O → 2,5-Diamino-6-(ribosylamino)-4-(3H)-pyrimidinone 5-phosphate + Formate + 2 H+ + Diphosphate | cytosol | 3.5.4.25 | 205922.3.peg.2640 or 205922.3.peg.5425 or 205922.3.peg.5430 | -
diaminohydroxyphosphoribosylaminopryrimidine deaminase (25drapp) | 2,5-Diamino-6-(ribosylamino)-4-(3H)-pyrimidinone 5-phosphate + H2O + H+ → 5-Amino-6-(5-phosphoribosylamino)uracil + Ammonium | cytosol | 3.5.4.26 | 205922.3.peg.5432 | -
GTP diphosphokinase | ATP + GTP → AMP + Guanosine 3-diphosphate 5-triphosphate + H+ | cytosol | 2.7.6.5 | g.353.peg.3050 or g.353.peg.3354 | -
5-Nucleotidase (dTMP) | H2O + NMN → phosphate + N-Ribosylnicotinamide | cytosol | 3.1.3.35, 3.1.3.5, 3.1.3.89 | g.353.peg.2423 | -